One subsystem of AGORA2 Acinetobacter baumannii AB 1582 8, a genome-scale metabolic model of Acinetobacter baumannii AB 1582 8, version 2.01: 4 reactions and 3 genes.

- 4-Hydroxymethylsalicylate + 2 H+ + NADH + O2 → 4-Hydroxymethylcatechol + CO2 + H2O + NAD+ in the cytosol. salicylate,NADH:oxygen oxidoreductase (EC 1.14.13.1), encoded by B741_RS0115015 or B741_RS0120120.
- 2 H+ + m-Cresotic acid + NADH + O2 → 4-Methylcatechol + CO2 + H2O + NAD+ in the cytosol. salicylate,NADH:oxygen oxidoreductase (EC 1.14.13.1), encoded by B741_RS0120120 or B741_RS0115015.
- Naphthyl-2-methyl-succinic acid + Succinyl-CoA ⇌ Naphthyl-2-methyl-succinyl-CoA + Succinate in the cytosol. Acetyl-CoA:acetoacetyl-CoA transferase, alpha subunit (EC 2.8.3.8) (EC 2.8.3.-), encoded by B741_RS0100145 and unknown gene.
- 3-Methylsalicylate + 2 H+ + NADH + O2 → 3-Methylcatechol + CO2 + H2O + NAD+ in the cytosol. salicylate,NADH:oxygen oxidoreductase (EC 1.14.13.1), encoded by B741_RS0115015 or B741_RS0120120.

Genes: B741_RS0115015, B741_RS0120120, B741_RS0100145

Subsystem: Naphthalene degradation